One subsystem of AGORA2 Eubacterium rectale ERR2221160, a genome-scale metabolic model of Eubacterium rectale ERR2221160, version 2.01: 4 reactions and 9 genes.

1. D-Fructose 1-Phosphate D-Glyceraldehyde-3-Phosphate-Lyase, EC 4.1.2.13
   D-Fructose 1-phosphate <=> Dihydroxyacetone phosphate + D-Glyceraldehyde  (cytosol)
   Genes: ERR2221160.contigs.RAST.CDS.3042

2. Hexokinase (D-Fructose:ATP), EC 2.7.1.1, 2.7.1.4
   ATP + D-Fructose => ADP + D-Fructose 6-phosphate + H+  (cytosol)
   Genes: ERR2221160.contigs.RAST.CDS.2396 or ERR2221160.contigs.RAST.CDS.2776 or ERR2221160.contigs.RAST.CDS.2093

3. Alpha-galactosidase (EC 3.2.1.22)
   H2O + mannotriose (beta-1,4) <=> D-Galactose + Melibiose  (cytosol)
   Genes: ERR2221160.contigs.RAST.CDS.2937 or ERR2221160.contigs.RAST.CDS.1619 or ERR2221160.contigs.RAST.CDS.2938 or ERR2221160.contigs.RAST.CDS.2939

4. Phosphomannomutase, EC 5.4.2.8
   D-Mannose 1-phosphate <=> D-Mannose 6-phosphate  (cytosol)
   Genes: ERR2221160.contigs.RAST.CDS.3261

Subsystem: Fructose and mannose metabolism